One subsystem of 333849.47 (emmamglass/PATHGENN), a genome-scale metabolic model of Enterococcus faecium DO: 24 reactions and 40 genes.
The model file names no subsystems; reactions are grouped by the subsystem or pathway that their identifiers have in BiGG, VMH, KEGG or MetaCyc, so a group may be only a fragment of its pathway.
Identifiers like baco:OXB_0094 are KEGG genes, often of other species, which seem to stand in for this genome's matching genes.

reaction | equation | compartment | EC | gene rule | PMID
4-epimerase | UDP-glucose <=> UDP-galactose | cytosol | 5.1.3.2 | baco:OXB_0094 or efc:EFAU004_01744 or efau:EFAU085_00967 | -
UDPglucose:alpha-D-galactose-1-phosphate uridylyltransferase | UDP-glucose + D-Galactose 1-phosphate <=> UDP-galactose + Glucose-1-phosphate | cytosol | 2.7.7.12 | efc:EFAU004_01743 | -
Protein-N(pai)-phosphohistidine:sugar N(pai)-phosphotransferase | Dulcose + Protein N-pros-phosphohistidine <=> Galactitol 1-phosphate + Protein histidine | cytosol | 2.7.1.69 | efc:EFAU004_01257 or has:Halsa_0653 or efc:EFAU004_01258 or efu:HMPREF0351_11051 | -
Protein-N(pai)-phosphohistidine:sugar N(pai)-phosphotransferase | beta-Lactose + Protein N-pros-phosphohistidine <=> Lactose-6-phosphate + Protein histidine | cytosol | 2.7.1.69 | cac:CA_C2964 or eat:EAT1b_1051 or sha:SH0847 or lfm:LF20184_00865 or laca:LAC1533_0055 or lalw:BTM29_01680 or suh:SAMSHR1132_20220 or sst:SSUST3_1068 or str:Sterm_1616 or dpm:FNV33_06645 or efu:HMPREF0351_10031 or efc:EFAU004_00041 or srat:FY406_10210 or eft:M395_00605 | -
Lactose 6-phosphate 6-phosphogalactohydrolase | H2O + Lactose-6-phosphate <=> 6-Phospho-D-galactose + beta-D-Glucose | cytosol | 3.2.1.85 | efc:EFAU004_00039 | -
Protein-N(pai)-phosphohistidine:N-Acetyl-D-galactosamine N(pai)-phosphotransferase | N-Acetyl-beta-D-galactosamine + Protein N-pros-phosphohistidine <=> N-Acetyl-D-galactosamine 6-phosphate + Protein histidine | cytosol | 2.7.1.69 | fmo:C4N19_04685 | -
ATP:D-tagatose-6-phosphate 1-phosphotransferase | D-Tagatose 6-phosphate + ATP <=> D-Tagatose 1,6-biphosphate + ADP + H+ | cytosol | 2.7.1.11, 2.7.1.144, 2.7.1.56 | efu:HMPREF0351_11049 or efc:EFAU004_01292 | -
D-Tagatose 1,6-Bisphosphate D-Glyceraldehyde-3-Phosphate-Lyase (Glycerone-Phosphate-Forming) | D-Tagatose 1,6-biphosphate <=> Glycerone-phosphate + Glyceraldehyde3-phosphate | cytosol | 4.1.2.40 | sus:Acid_1436 or efau:EFAU085_p1011 | -
CTP:D-Tagatose 6-phosphate 1-phosphotransferase | CTP + D-Tagatose 6-phosphate <=> H+ + CDP + D-Tagatose 1,6-biphosphate | cytosol | 2.7.1.11 | efc:EFAU004_01292 | -
ITP:D-Tagatose 6-phosphate 1-phosphotransferase | ITP + D-Tagatose 6-phosphate <=> H+ + IDP + D-Tagatose 1,6-biphosphate | cytosol | 2.7.1.11 | efc:EFAU004_01292 | -
UTP:D-Tagatose 6-phosphate 1-phosphotransferase | UTP + D-Tagatose 6-phosphate <=> UDP + H+ + D-Tagatose 1,6-biphosphate | cytosol | 2.7.1.11 | efc:EFAU004_01292 | -
Galactosylglycerol Galactohydrolase | Galactosylglycerol + H2O <=> Glycerol + Galactose | cytosol | 3.2.1.22 | efc:EFAU004_01585 | -
ATP:D-galactose 1-phosphotransferase | Galactose + ATP <=> D-Galactose 1-phosphate + ADP + H+ | cytosol | 2.7.1.6 | efc:EFAU004_00481 | -
Manninotriose Galactohydrolase | Manninotriose + H2O <=> Galactose + Melibiose | cytosol | 3.2.1.22 | efc:EFAU004_01585 | -
Melibiitol Galactohydrolase | Melibiitol + H2O <=> Galactose + Sorbitol | cytosol | 3.2.1.22 | efc:EFAU004_01585 | -
Epimelibiose Galactohydrolase | Epimelibiose + H2O <=> D-Mannose + Galactose | cytosol | 3.2.1.22 | efc:EFAU004_01585 | -
3-O-Alpha-D-Galactosyl-1D-Myo-Inositol Galactohydrolase | Galactinol + H2O <=> L-Inositol + Galactose | cytosol | 3.2.1.22 | efc:EFAU004_01585 | -
Melibiose Galactohydrolase | Melibiose + H2O <=> alpha-D-Galactose + ALPHA-D-GLUCOSE | cytosol | 3.2.1.22 | efc:EFAU004_01585 | -
R06070 | Melitose + H2O <=> Sucrose + alpha-D-Galactose | cytosol | 3.2.1.-, 3.2.1.22 | efc:EFAU004_01585 | -
Sucrose Alpha-Glucohydrolase | H2O + Sucrose <=> D-Fructose + ALPHA-D-GLUCOSE | cytosol | 3.2.1.10, 3.2.1.20, 3.2.1.26 | efc:EFAU004_01829 or efau:EFAU085_01431 or cbe:Cbei_0735 or efc:EFAU004_01838 or asg:FB03_00225 | -
Stachyose Fructohydrolase | H2O + Stachyose <=> D-Fructose + Manninotriose | cytosol | 3.2.1.26 | efc:EFAU004_01829 or efc:EFAU004_01838 or asg:FB03_00225 | -
Raffinose Fructohydrolase | H2O + Melitose <=> D-Fructose + Melibiose | cytosol | 3.2.1.26 | efc:EFAU004_01829 or efc:EFAU004_01838 or asg:FB03_00225 | -
Lactose galactohydrolase | H2O + beta-Lactose <=> beta D-Galactose + ALPHA-D-GLUCOSE | cytosol | 3.2.1.108 | efau:EFAU085_01667 or efc:EFAU004_01583 or pmw:B2K_29645 or efu:HMPREF0351_12989 or fmg:HYN48_03960 | -
R03634 | Stachyose + H2O <=> Melitose + alpha-D-Galactose | cytosol | 3.2.1.22 | efc:EFAU004_01585 | -

Genes: baco:OXB_0094, efc:EFAU004_01744, efau:EFAU085_00967, efc:EFAU004_01257, has:Halsa_0653, efc:EFAU004_01258, efu:HMPREF0351_11051, efu:HMPREF0351_11049, efc:EFAU004_01292, sus:Acid_1436, efau:EFAU085_p1011, efc:EFAU004_00481, cac:CA_C2964, eat:EAT1b_1051, sha:SH0847, lfm:LF20184_00865, laca:LAC1533_0055, lalw:BTM29_01680, suh:SAMSHR1132_20220, sst:SSUST3_1068, str:Sterm_1616, dpm:FNV33_06645, efu:HMPREF0351_10031, efc:EFAU004_00041, srat:FY406_10210, eft:M395_00605, efc:EFAU004_00039, efc:EFAU004_01585, efau:EFAU085_01667, efc:EFAU004_01583, pmw:B2K_29645, efu:HMPREF0351_12989, fmg:HYN48_03960, efc:EFAU004_01829, efc:EFAU004_01838, asg:FB03_00225, efau:EFAU085_01431, cbe:Cbei_0735, fmo:C4N19_04685, efc:EFAU004_01743

Subsystem: Galactose metabolism